Phosphatidylethanolamine Biosynthesis PE(14:0/20:4(5Z,8Z,11Z,14Z)-OH(20)) (SMP0127104, PW128723)

Organism: Homo sapiens
Category: Metabolic

Summary
Phosphatidylethanolamines (PE) are a class of phospholipids that incorporate a phosphoric acid headgroup into a diacylglycerol backbone. They are the second most abundant phospholipid in eukaryotic cell membranes, and contrary to phosphatidylcholine, it is concentrated with phosphatidylserine in the cell membrane's inner leaflet. In Homo sapiens, there exist two phosphatidylethanolamine biosynthesis pathways. In the visualization, all enzymes that are dark green in colour are membrane-localized. The first pathway synthesizes phosphatidylethanolamine from ethanolamine via the Kennedy pathway. First, the cytosol-localized enzyme choline/ethanolamine kinase catalyzes the conversion of choline into phosphocholine. Second, choline-phosphate cytidylyltransferase, localized to the endoplasmic reticulum membrane, catalyzes the conversion of phosphocholine to CDP-choline. Last, choline/ethanolaminephosphotransferase catalyzes phosphatidylcholine biosynthesis from CDP-choline. It requires either magnesium or manganese ions as cofactors. Phosphatidylethanolamine is also synthesized from phosphatidylserine at the mitochondrial inner membrane by phosphatidylserine decarboxylase. Phosphatidylserine, itself, is synthesized using a base-exchange reaction with phosphatidylcholine. This reaction is catalyzed by phosphatidylserine synthase which is located in the endoplasmic reticulum membrane.

Proteins
Choline/ethanolamine kinase (CHKB, Q9Y259); Ethanolamine-phosphate cytidylyltransferase (PCYT2, Q99447); PhosphatidylSerine SYnthase; Choline/EthanolaminePhosphoTransferase

Genes in the diagram
CHKA, PTDSS1, PISD, CEPT1

Metabolites
Adenosine diphosphate; Adenosine triphosphate; Carbon dioxide; CDP-ethanolamine; Choline; Cytidine monophosphate; Cytidine triphosphate; Ethanolamine; Hydrogen Ion; L-Serine; O-Phosphoethanolamine; Phosphatidylcholine; Pyrophosphate

Reactions among these elements
1. Ethanolamine + Adenosine triphosphate => O-Phosphoethanolamine + Adenosine diphosphate + Hydrogen Ion; enzyme: Choline/ethanolamine kinase (CHKA)
2. Cytidine triphosphate + O-Phosphoethanolamine => Pyrophosphate + CDP-ethanolamine; enzyme: Ethanolamine-phosphate cytidylyltransferase (PCYT2)

References
PMID 22791820, PMID 10893425, PMID 19915674, PMID 1618328, PMID 16554811, PMID 15489334, PMID 9083101, PMID 14702039